One subsystem of 997879.7 (emmamglass/PATHGENN), a genome-scale metabolic model of Bacteroides fragilis CL03T12C07: 12 reactions and 13 genes.
The model file names no subsystems; reactions are grouped by the subsystem or pathway that their identifiers have in BiGG, VMH, KEGG or MetaCyc, so a group may be only a fragment of its pathway.
Gene identifiers with a prefix, such as bfb:VU15_01770, appear to be sequence matches in KEGG and can belong to other species.

1. 5-Amino-6-(5-Phosphoribitylamino)Uracil:Nadp+ 1'-Oxidoreductase, EC 1.1.1.193
   5-Amino-6--5-phosphoribitylaminouracil + NADP <=> NADPH + H+ + 5-Amino-6--5-phosphoribosylaminouracil  (cytosol)
   Genes: bfb:VU15_01770 or sphs:ETR14_10920

2. 5-amino-6-(5-phosphoribitylamino)uracil phosphatase, EC 3.1.3.-, 3.1.3.104
   H2O + 5-Amino-6--5-phosphoribitylaminouracil => Phosphate + 4--1-D-Ribitylamino-5-aminouracil  (cytosol)
   Genes: plv:ERIC2_c29870 or erm:EYR00_04730 or vig:BKP57_17365

3. 5-amino-6-(D-ribitylamino)uracil butanedionetransferase, EC 2.5.1.78
   4--1-D-Ribitylamino-5-aminouracil + 3-4-dihydroxy-2-butanone4-phosphate => 6-7-Dimethyl-8--1-D-ribityllumazine + 2 H2O + Phosphate + H+  (cytosol)
   Genes: bfs:BF9343_0837

4. 6,7-Dimethyl-8-(1-D-ribityl)lumazine:6,7-dimethyl-8-(1-D-ribityl), EC 2.5.1.9
   H+ + 2 6-7-Dimethyl-8--1-D-ribityllumazine => Riboflavin + 4--1-D-Ribitylamino-5-aminouracil  (cytosol)
   Genes: bfr:BF2752

5. ATP:riboflavin 5'-phosphotransferase, EC 2.7.1.26
   ATP + Riboflavin <=> ADP + FMN  (cytosol)
   Genes: sbr:SY1_23010 or bfs:BF9343_4040

6. Fmn Hydrolase, EC 3.1.3.-, 3.1.3.102, 3.1.3.2
   H2O + FMN => Phosphate + H+ + Riboflavin  (cytosol)
   Genes: ale:AV939_07245 or erm:EYR00_04730

7. ATP:FMN adenylyltransferase, EC 2.7.7.2
   ATP + FMN => PPi + FAD  (cytosol)
   Genes: sbr:SY1_23010 or bfs:BF9343_4040

8. 3,4-Dihydroxy-2-butanone 4-phosphate synthase, EC 4.1.99.12
   D-Ribulose5-phosphate => Formate + H+ + 3-4-dihydroxy-2-butanone4-phosphate  (cytosol)
   Genes: bfs:BF9343_1005 or bfr:BF0594

9. GTP 7,8-8,9-dihydrolase (diphosphate-forming), EC 3.5.4.25
   3 H2O + GTP => PPi + Formate + 3 H+ + 2,5-Diamino-6-(5'-phosphoribosylamino)-4-pyrimidineone  (cytosol)
   Genes: bfs:BF9343_1005 or bfr:BF0594

10. 2,5-Diamino-6-hydroxy-4-(5-phosphoribosylamino)-pyrimidine 2-aminohydrolase, EC 3.5.4.26
   2,5-Diamino-6-(5'-phosphoribosylamino)-4-pyrimidineone + H2O + H+ => 5-Amino-6--5-phosphoribosylaminouracil + NH3  (cytosol)
   Genes: bfb:VU15_01770 or sphs:ETR14_10920

11. 2,5-Diamino-6-(5-Phospho-D-Ribitylamino)Pyrimidin-4(3H)-One:Nad+ 1'-Oxidoreductase, EC 1.1.1.302
   NADH + H+ + 2,5-Diamino-6-(5'-phosphoribosylamino)-4-pyrimidineone <=> 2,5-diamino-6-ribitylamino-4(3H)-pyrimidinone 5'-phosphate + NAD  (cytosol)
   Genes: lrr:N134_10140

12. 2,5-Diamino-6-(5-Phospho-D-Ribitylamino)Pyrimidin-4(3H)-One:Nadp+ 1'-Oxidoreductase, EC 1.1.1.302
   NADPH + H+ + 2,5-Diamino-6-(5'-phosphoribosylamino)-4-pyrimidineone <=> NADP + 2,5-diamino-6-ribitylamino-4(3H)-pyrimidinone 5'-phosphate  (cytosol)
   Genes: lrr:N134_10140

Subsystem: Riboflavin metabolism